A KEGG organism pathway
Organism: Massilia sp. H-1 (Prokaryotes > Bacteria > Pseudomonadati > Pseudomonadota)
Genes are placed on KEGG's reference pathway by orthology. The organism may not use every step.
Only part of this genome's gene assignments is listed here.

## Reactions
  sn-Glycerol 3-phosphate => 1-Acyl-sn-glycerol 3-phosphate. Acyl phosphate + sn-Glycerol 3-phosphate <=> 1-Acyl-sn-glycerol 3-phosphate + Orthophosphate (R12241, EC 2.3.1.275). Catalysed by acyl phosphate:glycerol-3-phosphate acyltransferase: plsY (LP419_26110).

Name of this pathway: Glycerophospholipid metabolism - Massilia sp. H-1
KEGG pathway mash00564
Class: Metabolism > Lipid metabolism
